One subsystem of Lactobacillus brevis strain BM-LB13908 (Tjmoutinho/Lactobacillus), a genome-scale metabolic model of Levilactobacillus brevis: 15 reactions and 19 genes.
The model file names no subsystems; reactions are grouped by the subsystem or pathway that their identifiers have in BiGG, VMH, KEGG or MetaCyc, so a group may be only a fragment of its pathway.

1. ATP:D-ribulose 5-phosphotransferase, EC 2.7.1.16, 2.7.1.47
   ATP + D-Ribulose <-> ADP + H+ + D-Ribulose5-phosphate  (cytosol)
   Genes: 1580__SBML_DOTASBML_DOT__peg_._95

2. D-xylose aldose-ketose-isomerase, EC 5.3.1.5
   Xylose <-> D-Lyxulose  (cytosol)
   Genes: 1580__SBML_DOTASBML_DOT__peg_._1279

3. UTP:alpha-D-glucose-1-phosphate uridylyltransferase, EC 2.7.7.9
   UTP + Glucose-1-phosphate <-> PPi + UDP-glucose  (cytosol)
   Genes: 1580__SBML_DOTASBML_DOT__peg_._1055 or 1580__SBML_DOTASBML_DOT__peg_._2750

4. rxn05122, EC 3.2.1.67
   H2O + Digalacturonate <-> 2 D-Galacturonate  (cytosol)
   Genes: 1580__SBML_DOTASBML_DOT__peg_._2389

5. D-Galacturonate aldose-ketose-isomerase, EC 5.3.1.12
   D-Galacturonate <-> D-Tagaturonate  (cytosol)
   Genes: 1580__SBML_DOTASBML_DOT__peg_._705

6. D-Mannonate:NAD+ 5-oxidoreductase, EC 1.1.1.57
   NAD + D-Mannonate <-> NADH + H+ + D-Fructuronate  (cytosol)
   Genes: 1580__SBML_DOTASBML_DOT__peg_._703 or 1580__SBML_DOTASBML_DOT__peg_._904

7. D-glucuronate aldose-ketose-isomerase, EC 5.3.1.12
   Glucuronate <-> D-Fructuronate  (cytosol)
   Genes: 1580__SBML_DOTASBML_DOT__peg_._705

8. L-Arabitol:NADP+ 1-oxidoreductase, EC 1.1.1.21
   NADP + L-Lyxitol <-> NADPH + H+ + L-Arabinose  (cytosol)
   Genes: 1580__SBML_DOTASBML_DOT__peg_._1242 or 1580__SBML_DOTASBML_DOT__peg_._2880 or 1580__SBML_DOTASBML_DOT__peg_._698

9. L-Arabinose aldose-ketose-isomerase, EC 5.3.1.4
   L-Arabinose <-> L-Ribulose  (cytosol)
   Genes: 1580__SBML_DOTASBML_DOT__peg_._96 or 1580__SBML_DOTASBML_DOT__peg_._64

10. ATP:L-ribulose 5-phosphotransferase, EC 2.7.1.16
   ATP + L-Ribulose <-> ADP + H+ + L-ribulose-5-phosphate  (cytosol)
   Genes: 1580__SBML_DOTASBML_DOT__peg_._95

11. L-ribulose-5-phosphate 4-epimerase, EC 5.1.3.4
   L-ribulose-5-phosphate <-> D-Xylulose5-phosphate  (cytosol)
   Genes: 1580__SBML_DOTASBML_DOT__peg_._1518

12. L-ribulose-5-phosphate 3-epimerase, EC 5.-.-.-, 5.1.3.1, 5.1.3.22
   L-ribulose-5-phosphate <-> L-Xylulose 5-phosphate  (cytosol)
   Genes: 1580__SBML_DOTASBML_DOT__peg_._551

13. D-mannonate hydro-lyase, EC 4.2.1.8
   D-Mannonate -> H2O + 2-keto-3-deoxygluconate  (cytosol)
   Genes: 1580__SBML_DOTASBML_DOT__peg_._704

14. 2-Dehydro-3-deoxy-D-gluconate:NAD+ 5-oxidoreductase, EC 1.1.1.125, 1.1.1.127
   NAD + 2-keto-3-deoxygluconate <-> NADH + H+ + 2,5-Diketo-3-deoxy-D-gluconate  (cytosol)
   Genes: 1580__SBML_DOTASBML_DOT__peg_._2888 or 1580__SBML_DOTASBML_DOT__peg_._2888

15. L-xylulose 1-phosphate glycolaldehyde-lyase (glycerone-phosphate-forming), EC 4.1.2.19
   L-Xylulose 1-phosphate <-> Glycerone-phosphate + Glycolaldehyde  (cytosol)
   Genes: 1580__SBML_DOTASBML_DOT__peg_._2033 or 1580__SBML_DOTASBML_DOT__peg_._476

Genes: 1580__SBML_DOTASBML_DOT__peg_._1518, 1580__SBML_DOTASBML_DOT__peg_._95, 1580__SBML_DOTASBML_DOT__peg_._96, 1580__SBML_DOTASBML_DOT__peg_._64, 1580__SBML_DOTASBML_DOT__peg_._1279, 1580__SBML_DOTASBML_DOT__peg_._1055, 1580__SBML_DOTASBML_DOT__peg_._2750, 1580__SBML_DOTASBML_DOT__peg_._2389, 1580__SBML_DOTASBML_DOT__peg_._2888, 1580__SBML_DOTASBML_DOT__peg_._705, 1580__SBML_DOTASBML_DOT__peg_._551, 1580__SBML_DOTASBML_DOT__peg_._703, 1580__SBML_DOTASBML_DOT__peg_._904, 1580__SBML_DOTASBML_DOT__peg_._1242, 1580__SBML_DOTASBML_DOT__peg_._2880, 1580__SBML_DOTASBML_DOT__peg_._698, 1580__SBML_DOTASBML_DOT__peg_._704, 1580__SBML_DOTASBML_DOT__peg_._2033, 1580__SBML_DOTASBML_DOT__peg_._476

Subsystem: Pentose and glucuronate interconversions